Pathway: Mismatch repair - Bacillus cereus E33L
KEGG pathway bcz03430
Organism: Bacillus cereus E33L (Prokaryotes > Bacteria > Bacilli > Bacillus)
Derived from the reference map by orthology, which does not show that the pathway is active here.
Class: Genetic Information Processing > Replication and repair

[Genes]
  mutS (BCE33L3528): DNA mismatch repair protein, MutS family [K03555]
  mutS (BCE33L3205): DNA mismatch repair protein [K07456]
  mutSB (BCE33L4296): DNA mismatch repair protein, MutS family [K07456]
  mutL (BCE33L3527): DNA mismatch repair protein, MutL family [K03572]
  pcrA (BCE33L0278): ATP-dependent DNA helicase [K03657; EC 5.6.2.4]
  uvrD (BCE33L0951): ATP-dependent DNA helicase replicase [K03657; EC 5.6.2.4]
  pcrA (BCE33L1120): ATP-dependent DNA helicase [K03657; EC 5.6.2.4]
  BCE33L2539: UvrD/Rep helicase family protein [K03657; EC 5.6.2.4]
  xseA (BCE33L3933): exodeoxyribonuclease VII, large subunit [K03601; EC 3.1.11.6]
  xseB (BCE33L3932): exodeoxyribonuclease VII, small subunit [K03602; EC 3.1.11.6]
  recJ (BCE33L4153): single-stranded-DNA-specific exonuclease [K07462; EC 3.1.-.-]
  ssb (BCE33L1967): single-stranded DNA-binding protein [K03111]
  ssb (BCE33L5170): single-stranded DNA-binding protein [K03111]
  dnaE (BCE33L4345): DNA polymerase III, alpha subunit [K02337; EC 2.7.7.7]
  polC (BCE33L3577): DNA polymerase III, alpha subunit [K03763; EC 2.7.7.7]
  dnaN (BCE33L0002): DNA polymerase III, beta subunit [K02338; EC 2.7.7.7]
  dnaN (BCE33L2430): DNA polymerase III, beta subunit [K02338; EC 2.7.7.7]
  dnaX (BCE33L0019): DNA polymerase III, gamma and tau subunits [K02343; EC 2.7.7.7]
  dnaX (pE33L466_0313): DNA polymerase III, gamma and tau subunits, N-terminal region [K02343; EC 2.7.7.7]
  BCE33L4070: possible DNA polymerase III, delta subunit [K02340; EC 2.7.7.7]
  holB (BCE33L0027): DNA polymerase III, delta prime subunit [K02341; EC 2.7.7.7]
  dnaE (BCE33L3316): DNA polymerase III, alpha subunit [K02342; EC 2.7.7.7]
  dnaQ (pE33L466_0012): possible exonuclease [K02342; EC 2.7.7.7]
  ligA (BCE33L0279): DNA ligase(NAD+) (NAD-dependent DNA ligase) [K01972; EC 6.5.1.2]
